Path2Models BMID000000140841: Limonene and pinene degradation
Organism: Macrococcus caseolyticus (strain JCSC5402)
1 reaction and 2 genes.
The model assigns no subsystems; reactions are grouped by the KEGG pathway of their KEGG reaction, so a group may be only a fragment of its pathway. Arrows are two-way because the pipeline did not curate directions.

- H2O + perillyl aldehyde + NAD(+) <-> 2 H(+) + NADH(2-) + perillate in the intracellular. Aldehyde:NAD+ oxidoreductase (EC 1.2.1.3), encoded by MCCL_0390 or MCCL_1656.